Beta oxidation of poly-unsaturated fatty acids (mitochondrial) in Homo sapiens
Subsystem of NCI_H226 (SysBioChalmers/EnzymeConstrained_humanModels), a genome-scale metabolic model of Homo sapiens. It holds 22 reactions and 11 genes.

1. HMR_1174, EC 2.3.1.16, 1.1.1.211
   3-oxo-10(R)-hydroxy-octadeca-(6E,8E,12Z)-trienoate + CoA -> 8(R)-hydroxy-hexadeca-(4E,6E,10Z)-trienoate + acetyl-CoA  (mitochondria)
   Genes: HADHA and HADHB and ACAA2
   Evidence: PMID 11356170

2. HMR_1175, EC 1.3.3.6
   8(R)-hydroxy-hexadeca-(4E,6E,10Z)-trienoate + O2 -> 8(R)-hydroxy-hexadeca-(2E,4E,6E,10Z)-tetraenoate + H2O2  (mitochondria)
   Genes: ACOX3 or ACOX1
   Evidence: PMID 11356170

3. HMR_1176, EC 1.3.1.34
   8(R)-hydroxy-hexadeca-(2E,4E,6E,10Z)-tetraenoate + H+ + NADPH -> 8(R)-hydroxy-hexadeca-(2E,6E,10Z)-trienoate + NADP+  (mitochondria)
   Genes: DECR1 or DECR2
   Evidence: PMID 11356170

4. HMR_1177, EC 4.2.1.17
   8(R)-hydroxy-hexadeca-(2E,6E,10Z)-trienoate + H2O -> 3(S),8(R)-dihydroxy-(6E,10Z)-hexadecadienoate  (mitochondria)
   Genes: HADHA and EHHADH and ECHS1
   Evidence: PMID 11356170

5. HMR_1178, EC 1.1.1.35, 1.1.1.211
   3(S),8(R)-dihydroxy-(6E,10Z)-hexadecadienoate + NAD+ -> 3-oxo-8(R)-hydroxy-hexadeca-(6E,10Z)-dienoate + H+ + NADH  (mitochondria)
   Genes: HSD17B10 and HADHA and HADH
   Evidence: PMID 11356170

6. HMR_1179, EC 2.3.1.16, 1.1.1.211
   3-oxo-8(R)-hydroxy-hexadeca-(6E,10Z)-dienoate + CoA -> 6(R)-hydroxy-tetradeca-(4E,8Z)-dienoate + acetyl-CoA  (mitochondria)
   Genes: HADHA and HADHB and ACAA2
   Evidence: PMID 11356170

7. HMR_1180, EC 1.3.3.6
   6(R)-hydroxy-tetradeca-(4E,8Z)-dienoate + O2 -> 6(R)-hydroxy-tetradeca-(2E,4E,8Z)-trienoate + H2O2  (mitochondria)
   Genes: ACOX3 or ACOX1
   Evidence: PMID 11356170

8. HMR_1181, EC 1.3.1.34
   6(R)-hydroxy-tetradeca-(2E,4E,8Z)-trienoate + H+ + NADPH <-> 6(R)-hydroxy-tetradeca-(2E,8Z)-dienoate + NADP+  (mitochondria)
   Genes: DECR1 or DECR2
   Evidence: PMID 11356170

9. HMR_1182, EC 4.2.1.17
   6(R)-hydroxy-tetradeca-(2E,8Z)-dienoate + H2O -> 3(S),6(R)-dihydroxy-tetradec-(8Z)-enoate  (mitochondria)
   Genes: HADHA and EHHADH and ECHS1
   Evidence: PMID 11356170

10. HMR_1183, EC 1.1.1.35, 1.1.1.211
   3(S),6(R)-dihydroxy-tetradec-(8Z)-enoate + NAD+ -> 3-oxo-6(R)-hydroxy-tetradec-8-cis-enoate + H+ + NADH  (mitochondria)
   Genes: HSD17B10 and HADHA and HADH
   Evidence: PMID 11356170

11. HMR_1184, EC 2.3.1.16, 1.1.1.211
   3-oxo-6(R)-hydroxy-tetradec-8-cis-enoate + CoA -> 4(R)-hydroxy-dodec-(6Z)-enoate + acetyl-CoA  (mitochondria)
   Genes: HADHA and HADHB and ACAA2
   Evidence: PMID 11356170

12. HMR_1221, EC 2.3.1.16, 1.1.1.211
   3-oxo-8(S)-hydroxy-hexadeca-(6E,10Z)-dienoate + CoA <-> 6(S)-hydroxy-tetradeca-(4E,8Z)-dienoate + acetyl-CoA  (mitochondria)
   Genes: HADHA and HADHB and ACAA2
   Evidence: PMID 11356170

13. HMR_1223, EC 1.3.3.6
   6(S)-hydroxy-tetradeca-(4E,8Z)-dienoate + O2 -> 6(S)-hydroxy-tetradeca-(2E,4E,8Z)-trienoate + H2O2  (mitochondria)
   Genes: ACOX3 or ACOX1
   Evidence: PMID 11356170

14. HMR_1222, EC 1.3.1.34
   6(S)-hydroxy-tetradeca-(2E,4E,8Z)-trienoate + H+ + NADPH <-> 6(S)-hydroxy-tetradeca-(2E,8Z)-dienoate + NADP+  (mitochondria)
   Genes: DECR1 or DECR2
   Evidence: PMID 11356170

15. HMR_1224, EC 4.2.1.17
   6(S)-hydroxy-tetradeca-(2E,8Z)-dienoate + H2O -> 3(S),6(S)-dihydroxy-tetradec-(8Z)-enoate  (mitochondria)
   Genes: HADHA and EHHADH and ECHS1
   Evidence: PMID 11356170

16. HMR_1225, EC 1.1.1.35, 1.1.1.211
   3(S),6(S)-dihydroxy-tetradec-(8Z)-enoate + NAD+ -> 3-oxo-6(S)-hydroxy-tetradec-(8Z)-enoate + H+ + NADH  (mitochondria)
   Genes: HSD17B10 and HADHA and HADH
   Evidence: PMID 11356170

17. HMR_1226, EC 2.3.1.16, 1.1.1.211
   3-oxo-6(S)-hydroxy-tetradec-(8Z)-enoate + CoA -> 4(S)-hydroxy-dodec-(6Z)-enoate + acetyl-CoA  (mitochondria)
   Genes: HADHA and HADHB and ACAA2
   Evidence: PMID 11356170

18. HMR_1216, EC 2.3.1.16, 1.1.1.211
   3-oxo-10(S)-hydroxy-octadeca-(6E,8E,12Z)-trienoate + CoA -> 8(S)-hydroxy-hexadeca-(4E,6E,10Z)-trienoate + acetyl-CoA  (mitochondria)
   Genes: HADHA and HADHB and ACAA2
   Evidence: PMID 11356170

19. HMR_1217, EC 1.3.3.6
   8(S)-hydroxy-hexadeca-(4E,6E,10Z)-trienoate + O2 -> 8(S)-hydroxy-hexadeca-(2E,4E,6E,10Z)-tetraenoate + H2O2  (mitochondria)
   Genes: ACOX3 or ACOX1
   Evidence: PMID 11356170

20. HMR_1218, EC 1.3.1.34
   8(S)-hydroxy-hexadeca-(2E,4E,6E,10Z)-tetraenoate + H+ + NADPH -> 8(S)-hydroxy-hexadeca-(2E,6E,10Z)-trienoate + NADP+  (mitochondria)
   Genes: DECR1 or DECR2
   Evidence: PMID 11356170

21. HMR_1219, EC 4.2.1.17
   3(S),8(S)-dihydroxy-(6E,10Z)-hexadecadienoate <-> 8(S)-hydroxy-hexadeca-(2E,6E,10Z)-trienoate + H2O  (mitochondria)
   Genes: HADHA and EHHADH and ECHS1
   Evidence: PMID 11356170

22. HMR_1220, EC 1.1.1.35, 1.1.1.211
   3(S),8(S)-dihydroxy-(6E,10Z)-hexadecadienoate + NAD+ <-> 3-oxo-8(S)-hydroxy-hexadeca-(6E,10Z)-dienoate + H+ + NADH  (mitochondria)
   Genes: HSD17B10 and HADHA and HADH
   Evidence: PMID 11356170

Genes: HADHA, HADHB, ACAA2, ACOX3, ACOX1, DECR1, DECR2, EHHADH, ECHS1, HSD17B10, HADH